Bacillus_sp._bc15_proteins_newids (pranjan77/syncom_tests): Citric Acid Cycle
Organism: Bacillus sp. bc15
10 reactions and 11 genes.
The model file names no subsystems; reactions are grouped by the subsystem or pathway that their identifiers have in BiGG, VMH, KEGG or MetaCyc, so a group may be only a fragment of its pathway.

reaction | equation | compartment | EC | gene rule | PMID
Aconitase (half-reaction A, Citrate hydro-lyase) | Citrate <=> Cis-Aconitate + H2O | cytosol | 4.2.1.3 | Bacillus_sp__bc15_BUA87_RS21760 | -
Aconitase (half-reaction B, Isocitrate hydro-lyase) | Cis-Aconitate + H2O <=> Isocitrate | cytosol | 4.2.1.3 | Bacillus_sp__bc15_BUA87_RS21760 | -
Isocitrate dehydrogenase (NADP) | Isocitrate + NADP+ <=> 2-Oxoglutarate + CO2 + NADPH | cytosol | 1.1.1.42 | Bacillus_sp__bc15_BUA87_RS18145 | -
MNXR84838 | 2-Oxoglutarate + CoA + 2 Oxidized ferredoxin => CO2 + 2 Reduced ferredoxin + H+ + Succinyl-CoA | cytosol | - | - | -
Succinyl-CoA synthetase (ADP-forming) | ATP + CoA + Succinate <=> ADP + Phosphate + Succinyl-CoA | cytosol | 6.2.1.5 | Bacillus_sp__bc15_BUA87_RS19790 and Bacillus_sp__bc15_BUA87_RS19795 | -
Fumarase | Fumarate + H2O <=> L-Malate | cytosol | 4.2.1.2 | Bacillus_sp__bc15_BUA87_RS00300 or Bacillus_sp__bc15_BUA87_RS27455 | -
Malate dehydrogenase | L-Malate + NAD+ <=> H+ + NADH + Oxaloacetate | cytosol | 1.1.1.299, 1.1.1.37 | Bacillus_sp__bc15_BUA87_RS18150 or Bacillus_sp__bc15_BUA87_RS22400 | -
Malate dehydrogenase (menaquinone 8 as acceptor) | L-Malate + Menaquinone 8 => Menaquinol 8 + Oxaloacetate | cytosol | - | - | -
Malate oxidase | L-Malate + O2 => Hydrogen peroxide + Oxaloacetate | cytosol | 1.1.5.4 | - | -
Succinate dehydrogenase | FADH2 + Fumarate => FAD + Succinate | cytosol | 1.3.5.1 | Bacillus_sp__bc15_BUA87_RS18525 and Bacillus_sp__bc15_BUA87_RS18530 and Bacillus_sp__bc15_BUA87_RS18535 | -